Pathway: ABC transporters - Clostridium botulinum A ATCC 3502
KEGG pathway cbo02010
Organism: Clostridium botulinum A ATCC 3502 (Prokaryotes > Bacteria > Clostridia > Clostridium)
The steps and any description are KEGG's general ones. This genome's genes are matched to them by orthology.
Only part of this genome's gene assignments is listed here.
Class: Environmental Information Processing > Membrane transport

## Interactions and regulation (reference wiring, genes placed by orthology)
* Orthophosphate is linked to the complex of phoT/CBO0387 [pstB] + CBO0386 [pstA] + CBO0384 [pstS]/CBO2525 [pstS] (relation type not given).
* Tungstate is linked to the complex of tupC + tupB + tupA (relation type not given).
* Sodium cation is linked to the complex of CBO2239 [natA] + CBO2238 [natB] (relation type not given).
* Bacitracin is linked to the complex of CBO2283 [bcrA] + CBO2282 [bcrB] (relation type not given).
* Spermidine/Putrescine is linked to the complex of potA + potB + potCD (relation type not given).
* Fe3+ is linked to the complex of CBO1155 [afuC] + CBO1154 [afuB] + CBO1153 [afuA] (relation type not given).
* Molybdate is linked to the complex of modC + modB + modA (relation type not given).
* Bacitracin is linked to the complex of CBO1391A [bceA] + CBO1392 [bceB] (relation type not given).
* L-Arginine/L-Lysine/L-Histidine is linked to the complex of CBO2018 [artP] + CBO2017 [artQ] + CBO2016 [artR] (relation type not given).
* Maltose/Maltodextrin is linked to CBO1515 [msmX] (relation type not given).
* Betaine/Choline/L-Proline is linked to the complex of opuCA + opuCB (relation type not given).
* Galactose oligosaccharide/Cyclomaltodextrin/Maltodextrin is linked to CBO1515 [msmX] (relation type not given).
* L-Valine/L-Leucine/L-Isoleucine is linked to the complex of CBO0457 [livF] + CBO0456 [livG] + CBO0455 [livM] + CBO0454 [livH] + CBO0453 [livK] (relation type not given).
* Melibiose/Raffinose/Isomaltotriose is linked to CBO1515 [msmX] (relation type not given).
* Mannitol/D-Sorbitol is linked to CBO1515 [msmX] (relation type not given).
* D-Methionine is linked to the complex of metN1/metN2 + metI1/metI2 + metQ1/metQ2/metQ3 (relation type not given).
* Sucrose/Maltose/alpha,alpha-Trehalose is linked to CBO1515 [msmX] (relation type not given).
* Oligopeptide is linked to the complex of oppF + oppD + oppC + oppB + oppA/CBO3264 [oppA] (relation type not given).
* Cellobiose is linked to CBO1515 [msmX] (relation type not given).
* alpha-1,5-L-Arabinobiose/alpha-1,5-L-Arabinotriose/alpha-1,5-L-Arabinotetraose is linked to CBO1515 [msmX] (relation type not given).
* Chitobiose is linked to CBO1515 [msmX] (relation type not given).
* D-Glucose/D-Mannose is linked to CBO1515 [msmX] (relation type not given).
* Adenosine/Inosine/Uridine is linked to the complex of CBO0219 [bmpA] + CBO0222 [nupC] + CBO0220 [nupA] + CBO0221 [nupB] (relation type not given).
* Zinc cation is linked to the complex of CBO1362 [znuC] + CBO1361 [znuB] + CBO1363 [znuA] (relation type not given).
* Cobalt ion is linked to the complex of cbiQ + cbiM + cbiN (relation type not given).
* Nickel is linked to the complex of cbiQ + cbiM (relation type not given).
* Biotin is linked to CBO0907 [bioY] (relation type not given).
* Biotin is linked to the complex of CBO3450 [ecfA1] + CBO0907 [bioY] + CBO3449 [ecfA2] (relation type not given).

## Genes
* CBO0456: branched-chain amino acid transport system,ATP-binding protein [K01995]
* CBO0457: branched-chain amino acid transport system,ATP-binding protein [K01996]
* CBO0454: branched-chain amino acid transport system,permease protein [K01997]
* CBO0455: branched-chain amino acid transport system,permease protein [K01998]
* CBO0453: branched-chain amino acid transport system,substrate-binding protein [K01999]
* cbiM (CBO0917): cobalt/nickel transport system permease protein [K02007]
* cbiQ (CBO0918): cobalt/nickel transport system permease protein [K02008]
* cbiN (CBO0917A): cobalt/nickel transport protein [K02009]
* CBO1155: putative iron ABC transporter, ATP-binding protein [K02010; EC 7.2.2.7]
* CBO1154: iron(III) transport system permease protein [K02011]
* CBO1153: iron(III) transport system substrate-binding protein [K02012]
* modC (CBO1485): putative molybdenum ABC transporter, ATP-binding protein [K02017; EC 7.3.2.5]
* modB (CBO0962): molybdate transport system permease protein [K02018]
* modB (CBO1484): molybdate transport system permease protein [K02018]
* modA (CBO0961): molybdate transport system substrate-binding protein [K02020]
* modA (CBO1483): molybdate transport system substrate-binding protein [K02020]
* CBO0387: ABC transporter, ATP-binding protein [K02036; EC 7.3.2.1]
* phoT (CBO2522): phosphate import ATP-binding protein [K02036; EC 7.3.2.1]
* CBO0386: ABC transporter, permease protein [K02038]
* CBO0384: phosphate transport system substrate-binding protein [K02040]
* CBO2525: phosphate transport system substrate-binding protein [K02040]
* metN1 (CBO1084): D-methionine transport system ATP-binding protein [K02071]
* metN2 (CBO1499): D-methionine transport system ATP-binding protein [K02071]
* metI1 (CBO1085): D-methionine transport system permease protein [K02072]
* metI2 (CBO1500): D-methionine transport system permease protein [K02072]
* metQ1 (CBO1086): D-methionine transport system substrate-binding protein [K02073]
* metQ2 (CBO1087): D-methionine transport system substrate-binding protein [K02073]
* metQ3 (CBO1501): D-methionine transport system substrate-binding protein [K02073]
* CBO0907: putative membrane protein [K03523]
* tupA (CBO1946): tungstate transport system substrate-binding protein [K05772]
* tupB (CBO1945): tungstate transport system permease protein [K05773]
* opuCB (CBO1637): osmoprotectant transport system substrate-binding protein [K05845, K05846]
* opuCA (CBO1636): glycine betaine/carnitine/choline transport ATP-binding protein [K05847; EC 7.6.2.9]
* tupC (CBO1944): ATPase component of tungstate ABC transporter [K06857; EC 7.3.2.6]
* CBO0219: basic membrane protein A and related proteins [K07335]
* CBO2238: sodium transport system permease protein [K09696]
* CBO2239: putative ATP-binding transport protein [K09697; EC 7.2.2.4]
* ftsX (CBO3390): cell division transport system permease protein [K09811]
* ftsE (CBO3391): cell division transport system ATP-binding protein [K09812]
* CBO1363: zinc transport system substrate-binding protein [K09815]
* CBO1361: zinc transport system permease protein [K09816]
* CBO1362: putative ABC transporter, ATP-binding protein [K09817; EC 7.2.2.20]
* CBO1515: multiple sugar transport system ATP-binding protein [K10112; EC 7.5.2.-]
* oppF (CBO3146): oligopeptide ABC transporter, ATP-binding protein [K10823]
* potCD (CBO0563): spermidine/putrescine transport system substrate-binding protein [K11069, K11070]
* potB (CBO0562): spermidine/putrescine transport system permease protein [K11071]
* potA (CBO0561): spermidine/putrescine transport ATP-binding protein [K11072; EC 7.6.2.11]
* CBO1391A: bacitracin transport system ATP-binding protein [K11631]
* CBO1392: bacitracin transport system permease protein [K11632]
* oppA (CBO3150): ABC transporter, oligopeptide-binding protein [K15580]
* CBO3264: putative extracellular solute-binding protein [K15580]
* oppB (CBO3149): oligopeptide ABC transporter, permease protein [K15581]
* oppC (CBO3148): oligopeptide transport system permease protein [K15582]
* oppD (CBO3147): oligopeptide ABC transporter, ATP-binding protein [K15583]
* CBO3450: energy-coupling factor transport system ATP-binding protein [K16786; EC 7.-.-.-]
* CBO3449: energy-coupling factor transport system ATP-binding protein [K16787; EC 7.-.-.-]
* CBO2788: acetoin utilization transport system permease protein [K16919]
* CBO2789: acetoin utilization transport system ATP-binding protein [K16921]
* CBO2017: arginine/lysine/histidine transport system permease protein [K17077]
* CBO1930: ABC transporter, ATP-binding/permease protein [K18888]
* CBO2283: bacitracin transport system ATP-binding protein [K19309]
* CBO2282: bacitracin transport system permease protein [K19310]
* CBO2858: lincosamide and streptogramin A transport system ATP-binding/permease protein [K19350]
* CBO1582: lantibiotic transport system ATP-binding protein [K20490]
* CBO1583: lantibiotic transport system permease protein [K20491]
* CBO1584: lantibiotic transport system permease protein [K20492]
* CBO2018: arginine/lysine/histidine transporter system substrate-binding protein [K23059]
* CBO2016: probable amino acid ABC transporter, ATP-binding protein [K23060; EC 7.4.2.1]
* CBO0221: general nucleoside transport system permease protein [K23535]
* CBO0222: general nucleoside transport system permease protein [K23536]
* CBO0220: general nucleoside transport system ATP-binding protein [K23537]
